Pathway: Tryptophan metabolism - Bacillus anthracis CDC 684
KEGG pathway bah00380
Organism: Bacillus anthracis CDC 684 (Prokaryotes > Bacteria > Bacilli > Bacillus)
The steps and any description are KEGG's general ones. This genome's genes are matched to them by orthology.
Class: Metabolism > Amino acid metabolism

Reactions
- L-Tryptophan => L-Formylkynurenine. L-Tryptophan + Oxygen <=> L-Formylkynurenine (R00678, EC 1.13.11.11). Catalysed by tryptophan 2,3-dioxygenase: kynA (BAMEG_1844).
- L-Formylkynurenine => L-Kynurenine. L-Formylkynurenine + H2O <=> Formate + L-Kynurenine (R01959, EC 3.5.1.9). Catalysed by arylformamidase: kynB (BAMEG_1843).
- 3-Hydroxy-L-kynurenine => 3-Hydroxyanthranilate. 3-Hydroxy-L-kynurenine + H2O <=> 3-Hydroxyanthranilate + L-Alanine (R02668, EC 3.7.1.3). Catalysed by kynureninase: kynU (BAMEG_1842).
- 3-Hydroxyanthranilate => Cinnavalininate. 2 3-Hydroxyanthranilate + 4 Oxygen <=> Cinnavalininate + 2 Superoxide + 2 Hydrogen peroxide + 2 H+ (R02670, EC 1.11.1.6). Catalysed by catalase: BAMEG_3714, katB (BAMEG_3423), BAMEG_1447, BAMEG_1578.
- Indole-3-acetaldehyde => Indole-3-acetate. Indole-3-acetaldehyde + NAD+ + H2O <=> Indole-3-acetate + NADH + H+ (R02678, EC 1.2.1.3). Catalysed by aldehyde dehydrogenase (NAD+): dhaS (BAMEG_1021), BAMEG_3300, BAMEG_1765.
- (Indol-3-yl)acetamide => Indole-3-acetate. (Indol-3-yl)acetamide + H2O <=> Indole-3-acetate + Ammonia (R03096, EC 3.5.1.4). Catalysed by amidase: BAMEG_2519, BAMEG_2001, BAMEG_2669.
- L-Formylkynurenine => Formylanthranilate. L-Formylkynurenine + H2O <=> Formylanthranilate + L-Alanine (R03936, EC 3.7.1.3). Catalysed by kynureninase: kynU.
- Formylanthranilate => Anthranilate. Formylanthranilate + H2O <=> Formate + Anthranilate (R00988, EC 3.5.1.9). Catalysed by arylformamidase: kynB.
- L-Kynurenine => Anthranilate. L-Kynurenine + H2O <=> Anthranilate + L-Alanine (R00987, EC 3.7.1.3). Catalysed by kynureninase: kynU.
- 3-Hydroxykynurenamine => 4,8-Dihydroxyquinoline. 3-Hydroxykynurenamine + Oxygen <=> 4,8-Dihydroxyquinoline + Ammonia + Hydrogen peroxide (R04907, EC 1.4.3.4). Catalysed by monoamine oxidase: BAMEG_2666, BAMEG_2568.
- 2-Oxoadipate => Glutaryl-CoA. 2-Oxoadipate + CoA + NAD+ <=> Glutaryl-CoA + CO2 + NADH + H+ (R01933, EC 1.2.1.-). Catalysed by dihydrolipoyl dehydrogenase: acoL (BAMEG_1823), pdhD (BAMEG_4222), bfmbC (BAMEG_4422); 2-oxoglutarate dehydrogenase E2 component (dihydrolipoamide succinyltransferase): odhB (BAMEG_3323).
- Acetoacetyl-CoA => Acetyl-CoA. 2 Acetyl-CoA <=> CoA + Acetoacetyl-CoA (R00238, EC 2.3.1.9). Catalysed by acetyl-CoA C-acetyltransferase: BAMEG_4280, BAMEG_0946, BAMEG_5633.
- 5-Hydroxy-N-formylkynurenine => 5-Hydroxykynurenine. 5-Hydroxy-N-formylkynurenine + H2O <=> 5-Hydroxykynurenine + Formate (R04911, EC 3.5.1.9). Catalysed by arylformamidase: kynB.
- 5-Hydroxykynurenamine => 4,6-Dihydroxyquinoline. 5-Hydroxykynurenamine + H2O + Oxygen <=> 4,6-Dihydroxyquinoline + Ammonia + Hydrogen peroxide + H2O (R04908, EC 1.4.3.4). Catalysed by monoamine oxidase: BAMEG_2666, BAMEG_2568.
- Serotonin => 5-Hydroxyindoleacetaldehyde. Serotonin + H2O + Oxygen <=> 5-Hydroxyindoleacetaldehyde + Ammonia + Hydrogen peroxide (R02908, EC 1.4.3.4). Catalysed by monoamine oxidase: BAMEG_2666, BAMEG_2568.
- 5-Hydroxyindoleacetaldehyde => 5-Hydroxyindoleacetate. 5-Hydroxyindoleacetaldehyde + NAD+ + H2O <=> 5-Hydroxyindoleacetate + H+ + NADH (R04903, EC 1.2.1.3). Catalysed by aldehyde dehydrogenase (NAD+): dhaS, BAMEG_3300, BAMEG_1765.
- Melatonin => 6-Hydroxymelatonin. Melatonin + [Reduced NADPH---hemoprotein reductase] + Oxygen <=> 6-Hydroxymelatonin + [Oxidized NADPH---hemoprotein reductase] + H2O (R03629, EC 1.14.14.1). Catalysed by cytochrome P450 / NADPH-cytochrome P450 reductase: cypD (BAMEG_1392).
- Tryptamine => Indole-3-acetaldehyde. Tryptamine + H2O + Oxygen <=> Indole-3-acetaldehyde + Ammonia + Hydrogen peroxide (R02173, EC 1.4.3.4). Catalysed by monoamine oxidase: BAMEG_2666, BAMEG_2568.
